One subsystem of EMBL GEMs Hoeflea olei JC234, a genome-scale metabolic model of Hoeflea olei JC234: 10 reactions and 6 genes.
The model file names no subsystems; reactions are grouped by the subsystem or pathway that their identifiers have in BiGG, VMH, KEGG or MetaCyc, so a group may be only a fragment of its pathway.

- H2O + NAD+ + Propanal → 2 H+ + NADH + Propionate (n-C3:0) in the cytosol. Aldehyde dehydrogenase  propanal  NAD, encoded by WP_066177299.1 or WP_066182348.1.
- H2O + NAD+ + Aminoacetaldehyde → Glycine + H+ + NADH in the cytosol. Aldehyde dehydrogenase  aminoacetaldehyde  NAD, encoded by WP_066177299.1 or WP_066182348.1.
- H2O + NAD+ + Hexanal → 2 H+ + Hexanoate (n-C6:0) + NADH in the cytosol. Aldehyde dehydrogenase  hexanal  NAD (EC 1.2.1.3, 1.2.1.36, 1.2.1.48), encoded by WP_066177299.1 or WP_066182348.1.
- H2O + Formamide → Formate + Ammonium in the cytosol. FORAMD (EC 3.5.1.49), encoded by WP_066174704.1.
- D Galactarate → H2O + 5 Dehydro 4 deoxy D glucarate in the cytosol. Galactarate dehydratase (EC 4.2.1.42), encoded by WP_066176612.1.
- 5 Dehydro 4 deoxy D glucarate → Pyruvate + 2 Hydroxy 3 oxopropanoate in the cytosol. 5 dehydro 4 deoxyglucarate aldolase (EC 4.1.2.20), no gene assigned.
- (R)-Glycerate + NAD+ ⇌ H+ + NADH + 2 Hydroxy 3 oxopropanoate in the cytosol. 2 hydroxy 3 oxopropionate reductase  NAD (EC 1.1.1, 1.1.1.60), encoded by WP_066178304.1.
- ATP + 2-Inosose → ADP + Dihydroxyacetone phosphate + 2 H+ + Malonate semialdehyde in the cytosol. Inositol catabolic reactions  lumped, no gene assigned.
- 2-Methylcitrate ⇌ Methylisocitrate in the cytosol. Methyl cis aconitase, no gene assigned.
- 2 H2O + Dextrin → 2 D-Glucose in the cytosol. Maltodextrin glucosidase  dextrin, encoded by WP_066183698.1.

Genes: WP_066177299.1, WP_066182348.1, WP_066174704.1, WP_066176612.1, WP_066178304.1, WP_066183698.1

Subsystem: Carbohydrates and related molecules